Phenylalanine metabolism in Escherichia coli BCE019 MS 13
Subsystem of AGORA2 Escherichia coli BCE019 MS 13, a genome-scale metabolic model of Escherichia coli BCE019 MS 13, version 2.01. It holds 33 reactions and 37 genes.

reaction | equation | compartment | EC | gene rule | PMID
3-hydroxycinnamate hydroxylase | 3-hydroxycinnamic acid + H+ + NADH + O2 → 2,3-dihydroxicinnamic acid + H2O + NAD+ | cytosol | 1.14.13.- | ECBCE019MS13_RS21900 | -
2,3-dihydroxycinnamate 1,2-dioxygenase | 2,3-dihydroxicinnamic acid + O2 → H+ + 2-hydroxy-6-ketononatrienedioate | cytosol | 1.13.11.16 | ECBCE019MS13_RS21895 | -
2-hydroxy-6-ketononotrienedioate hydrolase | H2O + 2-hydroxy-6-ketononatrienedioate → Fumarate + H+ + 2-Oxopent-4-enoate | cytosol | 3.7.1.14 | ECBCE019MS13_RS21890 | -
2-oxopent-4-enoate hydratase | H2O + 2-Oxopent-4-enoate → 4-Hydroxy-2-oxopentanoate | cytosol | 4.2.1.80 | WP_000160710.1 or ECBCE019MS13_RS21885 | -
4-hydroxy-2-oxopentanoate aldolase | 4-Hydroxy-2-oxopentanoate → Acetaldehyde + Pyruvate | cytosol | 4.1.3.39 | (WP_001013494.1 or ECBCE019MS13_RS21875) or (ECBCE019MS13_RS21875 or WP_001013494.1) | -
3-(3-hydroxy-phenyl)propionate hydroxylase | 3-(3-hydroxy-phenyl)propionate + H+ + NADH + O2 → 3-(2,3-Dihydroxyphenyl)propanoate + H2O + NAD+ | cytosol | 1.14.13.- | ECBCE019MS13_RS21900 | -
2,3-dihydroxypheylpropionate 1,2-dioxygenase | 3-(2,3-Dihydroxyphenyl)propanoate + O2 → H+ + 2-Hydroxy-6-oxonona-2,4-diene-1,9-dioate | cytosol | 1.13.11.16 | ECBCE019MS13_RS21895 | -
2-hydroxy-6-ketonona-2,4-dienedioic acid hydrolase | H2O + 2-Hydroxy-6-oxonona-2,4-diene-1,9-dioate → H+ + 2-Oxopent-4-enoate + Succinate | cytosol | 3.7.1.- | ECBCE019MS13_RS21890 | -
Cinnamate dioxygenase | trans-Cinnamate + H+ + NADH + O2 → cis-3-(3-carboxyethenyl)-3,5-cyclohexadiene-1,2-diol + NAD+ | cytosol | 1.14.12.19, 1.14.12.- | ECBCE019MS13_RS11245 or ECBCE019MS13_RS11240 | -
2,3-dihydroxycinnamate dehydrogenase | cis-3-(3-carboxyethenyl)-3,5-cyclohexadiene-1,2-diol + NAD+ → 2,3-dihydroxicinnamic acid + H+ + NADH | cytosol | 1.3.1.87 | ECBCE019MS13_RS11230 | -
3-deoxy-D-arabino-heptulosonate 7-phosphate synthetase | D-Erythrose 4-phosphate + H2O + Phosphoenolpyruvate → 2-Dehydro-3-deoxy-D-arabino-heptonate 7-phosphate + phosphate | cytosol | 4.1.2.15 | (ECBCE019MS13_RS10960 or ECBCE019MS13_RS15530 or ECBCE019MS13_RS20080) and unknown genes | -
3-dehydroquinate synthase | 2-Dehydro-3-deoxy-D-arabino-heptonate 7-phosphate → 3-Dehydroquinate + phosphate | cytosol | 4.2.3.4 | ECBCE019MS13_RS06725 or WP_001416949.1 | -
3-dehydroquinate dehydratase, irreversible | 3-Dehydroquinate → 3-Dehydroshikimate + H2O | cytosol | 4.2.1.10 | ECBCE019MS13_RS15595 | -
shikimate dehydrogenase | 3-Dehydroshikimate + H+ + NADPH ⇌ NADP+ + Shikimate | cytosol | 1.1.1.25 | ECBCE019MS13_RS04470 or ECBCE019MS13_RS15600 or WP_000451243.1 or WP_001397352.1 | -
shikimate:NAD+ 3-oxidoreductase | NAD+ + Shikimate ⇌ 3-Dehydroshikimate + H+ + NADH | cytosol | - | WP_001397352.1 | -
shikimate kinase | ATP + Shikimate → ADP + H+ + Shikimate 5-phosphate | cytosol | 2.7.1.71 | 1116115.3.3710_1.peg or 1116115.3.404_3.peg | -
3-phosphoshikimate 1-carboxyvinyltransferase | Phosphoenolpyruvate + Shikimate 5-phosphate ⇌ 5-O-(1-Carboxyvinyl)-3-phosphoshikimate + phosphate | cytosol | 2.5.1.19 | 1116115.3.932_6.peg | -
chorismate synthase | 5-O-(1-Carboxyvinyl)-3-phosphoshikimate → chorismate + phosphate | cytosol | 4.2.3.5 | 1116115.3.2503.peg | -
chorismate mutase | chorismate → Prephenate | cytosol | 5.4.99.5 | 1116115.3.2755_10_13.peg or 1116115.3.2756_10_23.peg or 1116115.3.479_10.peg | -
L-arogenate aminotransferase | L-Arogenate + 2-Oxoglutarate ⇌ L-glutamate + Prephenate | cytosol | - | WP_001301395.1 or ECBCE019MS13_RS08230 | -
Phenylalanine Transaminase | 2-Oxoglutarate + L-phenylalanine ⇌ L-glutamate + keto-phenylpyruvate | cytosol | 2.6.1.1, 2.6.1.42, 2.6.1.5, 2.6.1.57, 2.6.1.58, 2.6.1.9 | 1116115.3.2179_20.peg or 1116115.3.4500_16.peg or 1116115.3.952_21.peg | -
Phenylpyruvate:Oxygen Oxidoreductase (Hydroxylating, Decarboxylating) | O2 + keto-phenylpyruvate → 2-Hydroxyphenylacetate + CO2 | cytosol | 1.13.11.27 | ECBCE019MS13_RS02375 or ECBCE019MS13_RS02375 | -
L-arogenate:2-oxoglutarate aminotransferase | L-Arogenate + Oxaloacetate ⇌ L-aspartate + Prephenate | cytosol | 2.6.1.57 | 1116115.3.2179_20.peg or 1116115.3.4500_16.peg or 1116115.3.952_21.peg | -
prephenate dehydratase | H+ + Prephenate → CO2 + H2O + keto-phenylpyruvate | cytosol | 4.2.1.51 | 1116115.3.2755_10_13.peg | -
L-quinate:NADP+ 3-oxidoreductase | NADP+ + Quinate ⇌ 3-Dehydroquinate + H+ + NADPH | cytosol | - | WP_001397352.1 | -
Quinate:NAD+ 5-oxidoreductase | NAD+ + Quinate ⇌ 3-Dehydroquinate + H+ + NADH | cytosol | - | WP_001397352.1 | -
Melilotate 3-monooxygenase | H+ + Melilotate + NADH + O2 → 3-(2,3-Dihydroxyphenyl)propanoate + H2O + NAD+ | cytosol | 1.14.13.4 | ECBCE019MS13_RS21900 | -
Phenylacetate Coenzyme A Ligase | ATP + CoA + phenylacetate → AMP + phenylacetyl-CoA(4-) + Diphosphate | cytosol | 6.2.1.30 | - | -
predicted multicomponent oxygenase/reductase subunit for phenylacetic acid degradation | H2O + O2 + phenylacetyl-CoA(4-) → cis-dihydrodiol derivative of phenylacetyl-CoA | cytosol | 1.14.13.149 | - | -
Beta-ketoadipyl-CoA thiolase | CoA + cis-dihydrodiol derivative of phenylacetyl-CoA + H2O → Acetyl-CoA + 3-hydroxyadipyl-CoA | cytosol | 2.3.1.16 | - | -
L-Phenylalanine Carboxy-Lyase | H+ + L-phenylalanine → CO2 + 2-phenylethanamine | cytosol | 4.1.1.28, 4.1.1.53 | ECBCE019MS13_RS03550 or WP_001385005.1 | -
Phenylpropanoate Dioxygenase | H+ + NADH + O2 + Phenylpropanoate → cis-3-(3-carboxyethyl)-3,5-cyclohexadiene-1,2-diol + NAD+ | cytosol | 1.14.12.19 | ECBCE019MS13_RS11245 or ECBCE019MS13_RS11240 or (ECBCE019MS13_RS11235 and ECBCE019MS13_RS11225) | -
2,3-dihydroxyphenylpropionate dehydrogenase | cis-3-(3-carboxyethyl)-3,5-cyclohexadiene-1,2-diol + NAD+ → 3-(2,3-Dihydroxyphenyl)propanoate + H+ + NADH | cytosol | 1.3.1.87 | ECBCE019MS13_RS11230 | -